946 (emmaatlls/git_repository_emma): Alternate Carbon and Nitrogen source, Dipeptide Metabolism
Organism: an organism or community that the file does not name
19 reactions and 3 genes.
The model file names no subsystems; reactions are grouped by the subsystem or pathway that their identifiers have in BiGG, VMH, KEGG or MetaCyc, so a group may be only a fragment of its pathway.

1. 1 Pyrroline 2 carboxylate cyclation
   5-Amino-2-oxopentanoate ⇌ 1-Pyrroline-2-carboxylate + H2O + H+  (cytosol)
   Genes: none (spontaneous)

2. Aminopeptidase  Ala His
   L alaninylhistidine + H2O → L-Alanine + L-Histidine  (cytosol)
   Genes: DJGOON_04434 or DJGOON_05594

3. Aminopeptidase  Ala Leu
   L alaninylleucine + H2O → L-Alanine + L-Leucine  (cytosol)
   Genes: DJGOON_04434 or DJGOON_05594

4. Hydrolysis of Leucylleucine in the small intestine for cellular uptake, EC 3.4.13
   H2O + Leucylleucine ⇌ 2 L-Leucine  (cytosol)
   Genes: DJGOON_04434 or DJGOON_05594

5. Aminopeptidase  Ala Thr
   L alaninylthreonine + H2O → L-Alanine + L-Threonine  (cytosol)
   Genes: DJGOON_04434 or DJGOON_05594

6. Aminopeptidase  Ala Trp
   L alaninyltryptophan + H2O → L-Alanine + L-Tryptophan  (cytosol)
   Genes: DJGOON_04434 or DJGOON_05594

7. Aminopeptidase  Gly Gln
   L glycinylglutamine + H2O → L-Glutamine + Glycine  (cytosol)
   Genes: DJGOON_04434 or DJGOON_05594

8. Aminopeptidase  Gly Glu
   L glycinylglutamate + H2O → L-Glutamate + Glycine  (cytosol)
   Genes: DJGOON_04434 or DJGOON_05594

9. Aminopeptidase  Gly Met
   L Glycinylmethionine + H2O → Glycine + L-Methionine  (cytosol)
   Genes: DJGOON_04434 or DJGOON_05594

10. Aminopeptidase  Gly Ser
   L glycinylserine + H2O → Glycine + L-Serine  (cytosol)
   Genes: DJGOON_04434 or DJGOON_05594

11. Aminopeptidase  His Gly
   H2O + L histidinylglycine → Glycine + L-Histidine  (cytosol)
   Genes: DJGOON_04434 or DJGOON_05594

12. Aminopeptidase  His His
   H2O + L histidinylhistidine → 2 L-Histidine  (cytosol)
   Genes: DJGOON_04434 or DJGOON_05594

13. Beta Alaninamide amidohydrolase
   Beta Alaninamide + H2O → Beta-Alanine + Ammonium  (cytosol)
   Genes: DJGOON_00665

14. Beta alanine L alanine dipeptidase
   Beta alanylL alanine + H2O → D-Alanine + L-Alanine  (cytosol)
   Genes: DJGOON_00665

15. Beta alanine beta alanine dipeptidase
   Beta alanyl beta alanine + H2O → 2 D-Alanine  (cytosol)
   Genes: DJGOON_00665

16. Beta alanine L glycine dipeptidase
   Beta alanylL glycine + H2O → D-Alanine + Glycine  (cytosol)
   Genes: DJGOON_00665

17. Beta alanine L leucine dipeptidase
   Beta alanylL leucine + H2O → D-Alanine + L-Leucine  (cytosol)
   Genes: DJGOON_00665

18. Hydrolysis of glycylycine for uptake
   Glycylglycine + H2O → 2 Glycine  (cytosol)
   Genes: DJGOON_04434 or DJGOON_05594

19. Hydrolysis of glycylphenylalanine, EC 3.4.11.2
   Glycylphenylalanine + H2O → Glycine + L-Phenylalanine  (cytosol)
   Genes: DJGOON_04434 or DJGOON_05594

Genes: DJGOON_04434, DJGOON_05594, DJGOON_00665